Model Exported from COBRA Toolbox (emilpaulitz/PCM): Reactions with no subsystem (part 2 of 3)
Organism: an organism or community that the file does not name
714 reactions and 488 genes.

150. (E)-octaprenyl-diphosphate:isopentenyl-diphosphate octaprenyltranstransferase
   [PR0101] Isopentenyl_diphosphate + all-trans-Octaprenyl diphosphate -> Diphosphate, Pyrophosphate + all-trans-Nonaprenyl diphosphate  (chloroplast)
   Genes: ATN13_3G23660
   Note: Imported from aragem model, gpr from Uniprot

151. (E)-octaprenyl-diphosphate:isopentenyl-diphosphate octaprenyltranstransferase
   [PR0101] Isopentenyl_diphosphate + all-trans-Octaprenyl diphosphate -> Diphosphate, Pyrophosphate + all-trans-Nonaprenyl diphosphate  (chloroplast)
   Genes: ATN13_3G23680
   Note: Imported from aragem model, gpr from Uniprot

152. (E)-octaprenyl-diphosphate:isopentenyl-diphosphate octaprenyltranstransferase
   [PR0101] Isopentenyl_diphosphate + all-trans-Octaprenyl diphosphate -> Diphosphate, Pyrophosphate + all-trans-Nonaprenyl diphosphate  (chloroplast)
   Genes: ATN13_3G38330
   Note: Imported from aragem model, gpr from Uniprot

153. (E)-octaprenyl-diphosphate:isopentenyl-diphosphate octaprenyltranstransferase
   [PR0101] Isopentenyl_diphosphate + all-trans-Octaprenyl diphosphate -> Diphosphate, Pyrophosphate + all-trans-Nonaprenyl diphosphate  (chloroplast)
   Genes: ATN13_3G39090
   Note: Imported from aragem model, gpr from Uniprot

154. (E)-octaprenyl-diphosphate:isopentenyl-diphosphate octaprenyltranstransferase
   [PR0101] Isopentenyl_diphosphate + all-trans-Octaprenyl diphosphate -> Diphosphate, Pyrophosphate + all-trans-Nonaprenyl diphosphate  (chloroplast)
   Genes: ATN13_4G43990
   Note: Imported from aragem model, gpr from Uniprot

155. di-trans,poly-cis-decaprenyl-diphosphate:isopentenyl-diphosphate undecaprenylcistransferase
   [PR0101] Isopentenyl_diphosphate + di-trans,poly-cis-Decaprenyl diphosphate -> Diphosphate, Pyrophosphate + di-trans,poly-cis-Undecaprenyl diphosphate  (chloroplast)
   Genes: ATN13_2G18650
   Note: Imported from aragem model, gpr from Uniprot

156. di-trans,poly-cis-decaprenyl-diphosphate:isopentenyl-diphosphate undecaprenylcistransferase
   [PR0101] Isopentenyl_diphosphate + di-trans,poly-cis-Decaprenyl diphosphate -> Diphosphate, Pyrophosphate + di-trans,poly-cis-Undecaprenyl diphosphate  (chloroplast)
   Genes: ATN13_3G23660
   Note: Imported from aragem model, gpr from Uniprot

157. di-trans,poly-cis-decaprenyl-diphosphate:isopentenyl-diphosphate undecaprenylcistransferase
   [PR0101] Isopentenyl_diphosphate + di-trans,poly-cis-Decaprenyl diphosphate -> Diphosphate, Pyrophosphate + di-trans,poly-cis-Undecaprenyl diphosphate  (chloroplast)
   Genes: ATN13_3G23680
   Note: Imported from aragem model, gpr from Uniprot

158. di-trans,poly-cis-decaprenyl-diphosphate:isopentenyl-diphosphate undecaprenylcistransferase
   [PR0101] Isopentenyl_diphosphate + di-trans,poly-cis-Decaprenyl diphosphate -> Diphosphate, Pyrophosphate + di-trans,poly-cis-Undecaprenyl diphosphate  (chloroplast)
   Genes: ATN13_3G38330
   Note: Imported from aragem model, gpr from Uniprot

159. di-trans,poly-cis-decaprenyl-diphosphate:isopentenyl-diphosphate undecaprenylcistransferase
   [PR0101] Isopentenyl_diphosphate + di-trans,poly-cis-Decaprenyl diphosphate -> Diphosphate, Pyrophosphate + di-trans,poly-cis-Undecaprenyl diphosphate  (chloroplast)
   Genes: ATN13_3G39090
   Note: Imported from aragem model, gpr from Uniprot

160. di-trans,poly-cis-decaprenyl-diphosphate:isopentenyl-diphosphate undecaprenylcistransferase
   [PR0101] Isopentenyl_diphosphate + di-trans,poly-cis-Decaprenyl diphosphate -> Diphosphate, Pyrophosphate + di-trans,poly-cis-Undecaprenyl diphosphate  (chloroplast)
   Genes: ATN13_4G43990
   Note: Imported from aragem model, gpr from Uniprot

161. trans,trans,cis-geranylgeranyl-diphosphate:isopentenyl-diphosphate geranylgeranylcistransferase;
   [PR0101] Isopentenyl_diphosphate + trans,trans,cis-Geranylgeranyl diphosphate -> Diphosphate, Pyrophosphate + di-trans,poly-cis-Pentaprenyl diphosphate  (chloroplast)
   Genes: ATN13_2G18650
   Note: Imported from aragem model, gpr from Uniprot

162. ditrans,dicis-pentaprenyl-diphosphate:isopentenyl-diphosphate pentaprenylcistransferase
   [PR0101] Isopentenyl_diphosphate + di-trans,poly-cis-Pentaprenyl diphosphate -> Diphosphate, Pyrophosphate + di-trans,poly-cis-Hexaprenyl diphosphate  (chloroplast)
   Genes: ATN13_2G18650
   Note: Imported from aragem model, gpr from Uniprot

163. ditrans,tricis-hexaprenyl-diphosphate:isopentenyl-diphosphate hexaprenylcistransferase
   [PR0101] Isopentenyl_diphosphate + di-trans,poly-cis-Hexaprenyl diphosphate -> Diphosphate, Pyrophosphate + di-trans,poly-cis-Heptaprenyl diphosphate  (chloroplast)
   Genes: ATN13_2G18650
   Note: Imported from aragem model, gpr from Uniprot

164. ditrans,tetracis-heptaprenyl-diphosphate:isopentenyl-diphosphate heptaprenylcistransferase
   [PR0101] Isopentenyl_diphosphate + di-trans,poly-cis-Heptaprenyl diphosphate -> Diphosphate, Pyrophosphate + di-trans,poly-cis-Octaprenyl diphosphate  (chloroplast)
   Genes: ATN13_2G18650
   Note: Imported from aragem model, gpr from Uniprot

165. ditrans,pentacis-octaprenyl-diphosphate:isopentenyl-diphosphate octaprenylcistransferase
   [PR0101] Isopentenyl_diphosphate + di-trans,poly-cis-Octaprenyl diphosphate -> Diphosphate, Pyrophosphate + di-trans,poly-cis-Nonaprenyl diphosphate  (chloroplast)
   Genes: ATN13_2G18650
   Note: Imported from aragem model, gpr from Uniprot

166. ditrans,hexacis-nonaprenyl-diphosphate:isopentenyl-diphosphate nonaprenylcistransferase
   [PR0101] Isopentenyl_diphosphate + di-trans,poly-cis-Nonaprenyl diphosphate -> Diphosphate, Pyrophosphate + di-trans,poly-cis-Decaprenyl diphosphate  (chloroplast)
   Genes: ATN13_2G18650
   Note: Imported from aragem model, gpr from Uniprot

167. ditrans,hexacis-nonaprenyl-diphosphate:isopentenyl-diphosphate nonaprenylcistransferase
   [PR0101] Isopentenyl_diphosphate + di-trans,poly-cis-Nonaprenyl diphosphate -> Diphosphate, Pyrophosphate + di-trans,poly-cis-Decaprenyl diphosphate  (chloroplast)
   Genes: ATN13_3G23660
   Note: Imported from aragem model, gpr from Uniprot

168. ditrans,hexacis-nonaprenyl-diphosphate:isopentenyl-diphosphate nonaprenylcistransferase
   [PR0101] Isopentenyl_diphosphate + di-trans,poly-cis-Nonaprenyl diphosphate -> Diphosphate, Pyrophosphate + di-trans,poly-cis-Decaprenyl diphosphate  (chloroplast)
   Genes: ATN13_3G23680
   Note: Imported from aragem model, gpr from Uniprot

169. ditrans,hexacis-nonaprenyl-diphosphate:isopentenyl-diphosphate nonaprenylcistransferase
   [PR0101] Isopentenyl_diphosphate + di-trans,poly-cis-Nonaprenyl diphosphate -> Diphosphate, Pyrophosphate + di-trans,poly-cis-Decaprenyl diphosphate  (chloroplast)
   Genes: ATN13_3G38330
   Note: Imported from aragem model, gpr from Uniprot

170. ditrans,hexacis-nonaprenyl-diphosphate:isopentenyl-diphosphate nonaprenylcistransferase
   [PR0101] Isopentenyl_diphosphate + di-trans,poly-cis-Nonaprenyl diphosphate -> Diphosphate, Pyrophosphate + di-trans,poly-cis-Decaprenyl diphosphate  (chloroplast)
   Genes: ATN13_3G39090
   Note: Imported from aragem model, gpr from Uniprot

171. ditrans,hexacis-nonaprenyl-diphosphate:isopentenyl-diphosphate nonaprenylcistransferase
   [PR0101] Isopentenyl_diphosphate + di-trans,poly-cis-Nonaprenyl diphosphate -> Diphosphate, Pyrophosphate + di-trans,poly-cis-Decaprenyl diphosphate  (chloroplast)
   Genes: ATN13_4G43990
   Note: Imported from aragem model, gpr from Uniprot

172. ditrans,pentacis-octaprenyl-diphosphate:isopentenyl-diphosphate octaprenylcistransferase
   [PR0101] Isopentenyl_diphosphate + di-trans,poly-cis-Octaprenyl diphosphate -> Diphosphate, Pyrophosphate + di-trans,poly-cis-Nonaprenyl diphosphate  (chloroplast)
   Genes: ATN13_3G23660
   Note: Imported from aragem model, gpr from Uniprot

173. ditrans,pentacis-octaprenyl-diphosphate:isopentenyl-diphosphate octaprenylcistransferase
   [PR0101] Isopentenyl_diphosphate + di-trans,poly-cis-Octaprenyl diphosphate -> Diphosphate, Pyrophosphate + di-trans,poly-cis-Nonaprenyl diphosphate  (chloroplast)
   Genes: ATN13_3G23680
   Note: Imported from aragem model, gpr from Uniprot

174. ditrans,pentacis-octaprenyl-diphosphate:isopentenyl-diphosphate octaprenylcistransferase
   [PR0101] Isopentenyl_diphosphate + di-trans,poly-cis-Octaprenyl diphosphate -> Diphosphate, Pyrophosphate + di-trans,poly-cis-Nonaprenyl diphosphate  (chloroplast)
   Genes: ATN13_3G38330
   Note: Imported from aragem model, gpr from Uniprot

175. ditrans,pentacis-octaprenyl-diphosphate:isopentenyl-diphosphate octaprenylcistransferase
   [PR0101] Isopentenyl_diphosphate + di-trans,poly-cis-Octaprenyl diphosphate -> Diphosphate, Pyrophosphate + di-trans,poly-cis-Nonaprenyl diphosphate  (chloroplast)
   Genes: ATN13_3G39090
   Note: Imported from aragem model, gpr from Uniprot

176. ditrans,pentacis-octaprenyl-diphosphate:isopentenyl-diphosphate octaprenylcistransferase
   [PR0101] Isopentenyl_diphosphate + di-trans,poly-cis-Octaprenyl diphosphate -> Diphosphate, Pyrophosphate + di-trans,poly-cis-Nonaprenyl diphosphate  (chloroplast)
   Genes: ATN13_4G43990
   Note: Imported from aragem model, gpr from Uniprot

177. ditrans,tetracis-heptaprenyl-diphosphate:isopentenyl-diphosphate heptaprenylcistransferase
   [PR0101] Isopentenyl_diphosphate + di-trans,poly-cis-Heptaprenyl diphosphate -> Diphosphate, Pyrophosphate + di-trans,poly-cis-Octaprenyl diphosphate  (chloroplast)
   Genes: ATN13_3G23660
   Note: Imported from aragem model, gpr from Uniprot

178. ditrans,tetracis-heptaprenyl-diphosphate:isopentenyl-diphosphate heptaprenylcistransferase
   [PR0101] Isopentenyl_diphosphate + di-trans,poly-cis-Heptaprenyl diphosphate -> Diphosphate, Pyrophosphate + di-trans,poly-cis-Octaprenyl diphosphate  (chloroplast)
   Genes: ATN13_3G23680
   Note: Imported from aragem model, gpr from Uniprot

179. ditrans,tetracis-heptaprenyl-diphosphate:isopentenyl-diphosphate heptaprenylcistransferase
   [PR0101] Isopentenyl_diphosphate + di-trans,poly-cis-Heptaprenyl diphosphate -> Diphosphate, Pyrophosphate + di-trans,poly-cis-Octaprenyl diphosphate  (chloroplast)
   Genes: ATN13_3G38330
   Note: Imported from aragem model, gpr from Uniprot

180. ditrans,tetracis-heptaprenyl-diphosphate:isopentenyl-diphosphate heptaprenylcistransferase
   [PR0101] Isopentenyl_diphosphate + di-trans,poly-cis-Heptaprenyl diphosphate -> Diphosphate, Pyrophosphate + di-trans,poly-cis-Octaprenyl diphosphate  (chloroplast)
   Genes: ATN13_3G39090
   Note: Imported from aragem model, gpr from Uniprot

181. ditrans,tetracis-heptaprenyl-diphosphate:isopentenyl-diphosphate heptaprenylcistransferase
   [PR0101] Isopentenyl_diphosphate + di-trans,poly-cis-Heptaprenyl diphosphate -> Diphosphate, Pyrophosphate + di-trans,poly-cis-Octaprenyl diphosphate  (chloroplast)
   Genes: ATN13_4G43990
   Note: Imported from aragem model, gpr from Uniprot

182. ditrans,tricis-hexaprenyl-diphosphate:isopentenyl-diphosphate hexaprenylcistransferase
   [PR0101] Isopentenyl_diphosphate + di-trans,poly-cis-Hexaprenyl diphosphate -> Diphosphate, Pyrophosphate + di-trans,poly-cis-Heptaprenyl diphosphate  (chloroplast)
   Genes: ATN13_3G23660
   Note: Imported from aragem model, gpr from Uniprot

183. ditrans,tricis-hexaprenyl-diphosphate:isopentenyl-diphosphate hexaprenylcistransferase
   [PR0101] Isopentenyl_diphosphate + di-trans,poly-cis-Hexaprenyl diphosphate -> Diphosphate, Pyrophosphate + di-trans,poly-cis-Heptaprenyl diphosphate  (chloroplast)
   Genes: ATN13_3G23680
   Note: Imported from aragem model, gpr from Uniprot

184. ditrans,tricis-hexaprenyl-diphosphate:isopentenyl-diphosphate hexaprenylcistransferase
   [PR0101] Isopentenyl_diphosphate + di-trans,poly-cis-Hexaprenyl diphosphate -> Diphosphate, Pyrophosphate + di-trans,poly-cis-Heptaprenyl diphosphate  (chloroplast)
   Genes: ATN13_3G38330
   Note: Imported from aragem model, gpr from Uniprot

185. ditrans,tricis-hexaprenyl-diphosphate:isopentenyl-diphosphate hexaprenylcistransferase
   [PR0101] Isopentenyl_diphosphate + di-trans,poly-cis-Hexaprenyl diphosphate -> Diphosphate, Pyrophosphate + di-trans,poly-cis-Heptaprenyl diphosphate  (chloroplast)
   Genes: ATN13_3G39090
   Note: Imported from aragem model, gpr from Uniprot

186. ditrans,tricis-hexaprenyl-diphosphate:isopentenyl-diphosphate hexaprenylcistransferase
   [PR0101] Isopentenyl_diphosphate + di-trans,poly-cis-Hexaprenyl diphosphate -> Diphosphate, Pyrophosphate + di-trans,poly-cis-Heptaprenyl diphosphate  (chloroplast)
   Genes: ATN13_4G43990
   Note: Imported from aragem model, gpr from Uniprot

187. ditrans,dicis-pentaprenyl-diphosphate:isopentenyl-diphosphate pentaprenylcistransferase
   [PR0101] Isopentenyl_diphosphate + di-trans,poly-cis-Pentaprenyl diphosphate -> Diphosphate, Pyrophosphate + di-trans,poly-cis-Hexaprenyl diphosphate  (chloroplast)
   Genes: ATN13_3G23660
   Note: Imported from aragem model, gpr from Uniprot

188. ditrans,dicis-pentaprenyl-diphosphate:isopentenyl-diphosphate pentaprenylcistransferase
   [PR0101] Isopentenyl_diphosphate + di-trans,poly-cis-Pentaprenyl diphosphate -> Diphosphate, Pyrophosphate + di-trans,poly-cis-Hexaprenyl diphosphate  (chloroplast)
   Genes: ATN13_3G23680
   Note: Imported from aragem model, gpr from Uniprot

189. ditrans,dicis-pentaprenyl-diphosphate:isopentenyl-diphosphate pentaprenylcistransferase
   [PR0101] Isopentenyl_diphosphate + di-trans,poly-cis-Pentaprenyl diphosphate -> Diphosphate, Pyrophosphate + di-trans,poly-cis-Hexaprenyl diphosphate  (chloroplast)
   Genes: ATN13_3G38330
   Note: Imported from aragem model, gpr from Uniprot

190. ditrans,dicis-pentaprenyl-diphosphate:isopentenyl-diphosphate pentaprenylcistransferase
   [PR0101] Isopentenyl_diphosphate + di-trans,poly-cis-Pentaprenyl diphosphate -> Diphosphate, Pyrophosphate + di-trans,poly-cis-Hexaprenyl diphosphate  (chloroplast)
   Genes: ATN13_3G39090
   Note: Imported from aragem model, gpr from Uniprot

191. ditrans,dicis-pentaprenyl-diphosphate:isopentenyl-diphosphate pentaprenylcistransferase
   [PR0101] Isopentenyl_diphosphate + di-trans,poly-cis-Pentaprenyl diphosphate -> Diphosphate, Pyrophosphate + di-trans,poly-cis-Hexaprenyl diphosphate  (chloroplast)
   Genes: ATN13_4G43990
   Note: Imported from aragem model, gpr from Uniprot

192. trans,trans,cis-geranylgeranyl-diphosphate:isopentenyl-diphosphate geranylgeranylcistransferase;
   [PR0101] Isopentenyl_diphosphate + trans,trans,cis-Geranylgeranyl diphosphate -> Diphosphate, Pyrophosphate + di-trans,poly-cis-Pentaprenyl diphosphate  (chloroplast)
   Genes: ATN13_3G23660
   Note: Imported from aragem model, gpr from Uniprot

193. trans,trans,cis-geranylgeranyl-diphosphate:isopentenyl-diphosphate geranylgeranylcistransferase;
   [PR0101] Isopentenyl_diphosphate + trans,trans,cis-Geranylgeranyl diphosphate -> Diphosphate, Pyrophosphate + di-trans,poly-cis-Pentaprenyl diphosphate  (chloroplast)
   Genes: ATN13_3G23680
   Note: Imported from aragem model, gpr from Uniprot

194. trans,trans,cis-geranylgeranyl-diphosphate:isopentenyl-diphosphate geranylgeranylcistransferase;
   [PR0101] Isopentenyl_diphosphate + trans,trans,cis-Geranylgeranyl diphosphate -> Diphosphate, Pyrophosphate + di-trans,poly-cis-Pentaprenyl diphosphate  (chloroplast)
   Genes: ATN13_3G38330
   Note: Imported from aragem model, gpr from Uniprot

195. trans,trans,cis-geranylgeranyl-diphosphate:isopentenyl-diphosphate geranylgeranylcistransferase;
   [PR0101] Isopentenyl_diphosphate + trans,trans,cis-Geranylgeranyl diphosphate -> Diphosphate, Pyrophosphate + di-trans,poly-cis-Pentaprenyl diphosphate  (chloroplast)
   Genes: ATN13_3G39090
   Note: Imported from aragem model, gpr from Uniprot

196. trans,trans,cis-geranylgeranyl-diphosphate:isopentenyl-diphosphate geranylgeranylcistransferase;
   [PR0101] Isopentenyl_diphosphate + trans,trans,cis-Geranylgeranyl diphosphate -> Diphosphate, Pyrophosphate + di-trans,poly-cis-Pentaprenyl diphosphate  (chloroplast)
   Genes: ATN13_4G43990
   Note: Imported from aragem model, gpr from Uniprot

197. 1-carboxyvinyl carboxyphosphonate phosphorylmutase
   1-Carboxyvinyl carboxyphosphonate -> Carboxyphosphonopyruvate  (chloroplast)
   Genes: ATN13_1G29920
   Note: Evidence and GPR from Uniprot or BRENDA

198. carboxyphosphonopyruvate carboxy-lyase
   Carboxyphosphonopyruvate -> 3-(Hydrohydroxyphosphoryl)pyruvate + CO2, carbon dioxide  (chloroplast)
   Genes: ATN13_1G29920
   Note: Evidence and GPR from Uniprot or BRENDA

199. carboxyphosphonopyruvate carboxy-lyase
   Carboxyphosphonopyruvate -> 3-(Hydrohydroxyphosphoryl)pyruvate + CO2, carbon dioxide  (chloroplast)
   Genes: ATN13_1G69280
   Note: Evidence and GPR from Uniprot or BRENDA

200. 1-carboxyvinyl carboxyphosphonate phosphorylmutase
   1-Carboxyvinyl carboxyphosphonate -> Carboxyphosphonopyruvate  (chloroplast)
   Genes: ATN13_1G69280
   Note: Evidence and GPR from Uniprot or BRENDA

201. L-lysine:NAD+ 6-oxidoreductase (deaminating)
   Lysine + NAD+ -> NADH + H+, proton + (S)-2,3,4,5-Tetrahydropyridine-2-carboxylate + Ammonia  (chloroplast)
   Note: Evidence and GPR from Uniprot or BRENDA

202. violaxanthin:ascorbate oxidoreductase
   2 Ascorbate + Violaxanthin -> 2 H2O, water + 2 Dehydroascorbate + Zeaxanthin  (chloroplast)
   Genes: ATN13_1G17470
   Note: Imported from aragem model, gpr from Uniprot

203. L-alanyl-D-glutamate epimerase
   L-Alanyl-D-glutamate -> L-Alanyl-L-glutamate  (chloroplast)
   Note: Evidence and GPR from Uniprot or BRENDA

204. R11946
   O2, oxygen + S-Sulfanylglutathione -> S-Sulfinatoglutathione  (chloroplast)
   Note: Evidence and GPR from Uniprot or BRENDA

205. glutaredoxin:hydroperoxide oxidoreductase
   Glutaredoxin + ROOH -> H2O, water + ROH + Glutaredoxin disulfide  (chloroplast)
   Genes: ATN13_3G48570
   Note: Evidence and GPR from Uniprot or BRENDA

206. usage_prot_A0A1I9LMN9
   prot_pool -> prot_A0A1I9LMN9  (chloroplast)
   Genes: At3g55870

207. usage_prot_B9DFU2
   prot_pool -> prot_B9DFU2  (chloroplast)
   Genes: At2g26170

208. usage_prot_G00001
   prot_pool -> prot_G00001  (chloroplast)
   Genes: ATN13_1G17440

209. usage_prot_G00009
   prot_pool -> prot_G00009  (chloroplast)
   Genes: ATN13_1G38060

210. usage_prot_G00015
   prot_pool -> prot_G00015  (chloroplast)
   Genes: ATN13_1G19790

211. usage_prot_G00017
   prot_pool -> prot_G00017  (chloroplast)
   Genes: ATN13_1G42090

212. usage_prot_G00019
   prot_pool -> prot_G00019  (chloroplast)
   Genes: ATN13_1G60500

213. usage_prot_G00020
   prot_pool -> prot_G00020  (chloroplast)
   Genes: ATN13_1G65370

214. usage_prot_G00021
   prot_pool -> prot_G00021  (chloroplast)
   Genes: ATN13_1G57080

215. usage_prot_G00032
   prot_pool -> prot_G00032  (chloroplast)
   Genes: ATN13_1G39140

216. usage_prot_G00033
   prot_pool -> prot_G00033  (chloroplast)
   Genes: ATN13_1G38880

217. usage_prot_G00037
   prot_pool -> prot_G00037  (chloroplast)
   Genes: ATN13_1G62560

218. usage_prot_G00046
   prot_pool -> prot_G00046  (chloroplast)
   Genes: ATN13_1G10090

219. usage_prot_G00049
   prot_pool -> prot_G00049  (chloroplast)
   Genes: ATN13_1G27470

220. usage_prot_G00052
   prot_pool -> prot_G00052  (chloroplast)
   Genes: ATN13_1G71250

221. usage_prot_G00060
   prot_pool -> prot_G00060  (chloroplast)
   Genes: ATN13_1G59470

222. usage_prot_G00071
   prot_pool -> prot_G00071  (chloroplast)
   Genes: ATN13_1G69710

223. usage_prot_G00073
   prot_pool -> prot_G00073  (chloroplast)
   Genes: ATN13_1G14570

224. usage_prot_G00081
   prot_pool -> prot_G00081  (chloroplast)
   Genes: ATN13_1G62640

225. usage_prot_G00082
   prot_pool -> prot_G00082  (chloroplast)
   Genes: ATN13_1G38750

226. usage_prot_G00085
   prot_pool -> prot_G00085  (chloroplast)
   Genes: ATN13_1G17410

227. usage_prot_G00091
   prot_pool -> prot_G00091  (chloroplast)
   Genes: ATN13_1G50420

228. usage_prot_G00093
   prot_pool -> prot_G00093  (chloroplast)
   Genes: ATN13_1G51210

229. usage_prot_G00096
   prot_pool -> prot_G00096  (chloroplast)
   Genes: ATN13_1G15630

230. usage_prot_G00097
   prot_pool -> prot_G00097  (chloroplast)
   Genes: ATN13_1G15400

231. usage_prot_G00113
   prot_pool -> prot_G00113  (chloroplast)
   Genes: ATN13_1G64530

232. usage_prot_G00116
   prot_pool -> prot_G00116  (chloroplast)
   Genes: ATN13_1G60680

233. usage_prot_G00117
   prot_pool -> prot_G00117  (chloroplast)
   Genes: ATN13_1G17290

234. usage_prot_G00118
   prot_pool -> prot_G00118  (chloroplast)
   Genes: ATN13_1G46240

235. usage_prot_G00119
   prot_pool -> prot_G00119  (chloroplast)
   Genes: ATN13_1G47870

236. usage_prot_G00120
   prot_pool -> prot_G00120  (chloroplast)
   Genes: ATN13_1G61210

237. usage_prot_G00121
   prot_pool -> prot_G00121  (chloroplast)
   Genes: ATN13_1G58510

238. usage_prot_G00126
   prot_pool -> prot_G00126  (chloroplast)
   Genes: ATN13_1G32680

239. usage_prot_G00131
   prot_pool -> prot_G00131  (chloroplast)
   Genes: ATN13_1G30680

240. usage_prot_G00138
   prot_pool -> prot_G00138  (chloroplast)
   Genes: ATN13_1G58150

241. usage_prot_G00140
   prot_pool -> prot_G00140  (chloroplast)
   Genes: ATN13_1G67310

242. usage_prot_G00141
   prot_pool -> prot_G00141  (chloroplast)
   Genes: ATN13_1G41040

243. usage_prot_G00145
   prot_pool -> prot_G00145  (chloroplast)
   Genes: ATN13_1G17170

244. usage_prot_G00147
   prot_pool -> prot_G00147  (chloroplast)
   Genes: ATN13_1G66490

245. usage_prot_G00154
   prot_pool -> prot_G00154  (chloroplast)
   Genes: ATN13_1G71700

246. usage_prot_G00159
   prot_pool -> prot_G00159  (chloroplast)
   Genes: ATN13_1G23020

247. usage_prot_G00161
   prot_pool -> prot_G00161  (chloroplast)
   Genes: ATN13_1G26660

248. usage_prot_G00162
   prot_pool -> prot_G00162  (chloroplast)
   Genes: ATN13_1G66500

249. usage_prot_G00165
   prot_pool -> prot_G00165  (chloroplast)
   Genes: ATN13_1G19670

250. usage_prot_G00168
   prot_pool -> prot_G00168  (chloroplast)
   Genes: ATN13_1G38740

251. usage_prot_G00170
   prot_pool -> prot_G00170  (chloroplast)
   Genes: ATN13_1G21840

252. usage_prot_G00171
   prot_pool -> prot_G00171  (chloroplast)
   Genes: ATN13_1G60220

253. usage_prot_G00172
   prot_pool -> prot_G00172  (chloroplast)
   Genes: ATN13_1G18790

254. usage_prot_G00173
   prot_pool -> prot_G00173  (chloroplast)
   Genes: ATN13_1G28410

255. usage_prot_G00175
   prot_pool -> prot_G00175  (chloroplast)
   Genes: ATN13_1G51010

256. usage_prot_G00176
   prot_pool -> prot_G00176  (chloroplast)
   Genes: ATN13_1G32100

257. usage_prot_G00182
   prot_pool -> prot_G00182  (chloroplast)
   Genes: ATN13_1G72570

258. usage_prot_G00184
   prot_pool -> prot_G00184  (chloroplast)
   Genes: ATN13_1G30100

259. usage_prot_G00187
   prot_pool -> prot_G00187  (chloroplast)
   Genes: ATN13_1G37210

260. usage_prot_G00200
   prot_pool -> prot_G00200  (chloroplast)
   Genes: ATN13_1G41600

261. usage_prot_G00203
   prot_pool -> prot_G00203  (chloroplast)
   Genes: ATN13_1G31810

262. usage_prot_G00206
   prot_pool -> prot_G00206  (chloroplast)
   Genes: ATN13_1G42910

263. usage_prot_G00208
   prot_pool -> prot_G00208  (chloroplast)
   Genes: ATN13_1G39490

264. usage_prot_G00212
   prot_pool -> prot_G00212  (chloroplast)
   Genes: ATN13_1G25950

265. usage_prot_G00228
   prot_pool -> prot_G00228  (chloroplast)
   Genes: ATN13_1G27240

266. usage_prot_G00240
   prot_pool -> prot_G00240  (chloroplast)
   Genes: ATN13_1G24570

267. usage_prot_G00254
   prot_pool -> prot_G00254  (chloroplast)
   Genes: ATN13_1G60070

268. usage_prot_G00258
   prot_pool -> prot_G00258  (chloroplast)
   Genes: ATN13_1G50940

269. usage_prot_G00261
   prot_pool -> prot_G00261  (chloroplast)
   Genes: ATN13_1G33170

270. usage_prot_G00262
   prot_pool -> prot_G00262  (chloroplast)
   Genes: ATN13_1G72740

271. usage_prot_G00263
   prot_pool -> prot_G00263  (chloroplast)
   Genes: ATN13_1G29920

272. usage_prot_G00264
   prot_pool -> prot_G00264  (chloroplast)
   Genes: ATN13_1G46260

273. usage_prot_G00265
   prot_pool -> prot_G00265  (chloroplast)
   Genes: ATN13_1G17470

274. usage_prot_G00266
   prot_pool -> prot_G00266  (chloroplast)
   Genes: ATN13_1G52520

275. usage_prot_G00273
   prot_pool -> prot_G00273  (chloroplast)
   Genes: ATN13_1G25120

276. usage_prot_G00275
   prot_pool -> prot_G00275  (chloroplast)
   Genes: ATN13_1G36750

277. usage_prot_G00278
   prot_pool -> prot_G00278  (chloroplast)
   Genes: ATN13_1G67720

278. usage_prot_G00279
   prot_pool -> prot_G00279  (chloroplast)
   Genes: ATN13_1G36330

279. usage_prot_G00281
   prot_pool -> prot_G00281  (chloroplast)
   Genes: ATN13_1G70580

280. usage_prot_G00287
   prot_pool -> prot_G00287  (chloroplast)
   Genes: ATN13_1G42430

281. usage_prot_G00290
   prot_pool -> prot_G00290  (chloroplast)
   Genes: ATN13_1G44150

282. usage_prot_G00292
   prot_pool -> prot_G00292  (chloroplast)
   Genes: ATN13_1G41060

283. usage_prot_G00294
   prot_pool -> prot_G00294  (chloroplast)
   Genes: ATN13_1G69280

284. usage_prot_G00295
   prot_pool -> prot_G00295  (chloroplast)
   Genes: ATN13_1G66940

285. usage_prot_G00296
   prot_pool -> prot_G00296  (chloroplast)
   Genes: ATN13_1G71260

286. usage_prot_G00297
   prot_pool -> prot_G00297  (chloroplast)
   Genes: ATN13_1G18730

287. usage_prot_G00305
   prot_pool -> prot_G00305  (chloroplast)
   Genes: ATN13_1G17430

288. usage_prot_G00306
   prot_pool -> prot_G00306  (chloroplast)
   Genes: ATN13_1G72780

289. usage_prot_G00309
   prot_pool -> prot_G00309  (chloroplast)
   Genes: ATN13_1G36980

290. usage_prot_G00311
   prot_pool -> prot_G00311  (chloroplast)
   Genes: ATN13_1G61230

291. usage_prot_G00316
   prot_pool -> prot_G00316  (chloroplast)
   Genes: ATN13_1G57110

292. usage_prot_G00319
   prot_pool -> prot_G00319  (chloroplast)
   Genes: ATN13_1G70270

293. usage_prot_G00320
   prot_pool -> prot_G00320  (chloroplast)
   Genes: ATN13_1G55760

294. usage_prot_G00321
   prot_pool -> prot_G00321  (chloroplast)
   Genes: ATN13_1G63530

295. usage_prot_G00323
   prot_pool -> prot_G00323  (chloroplast)
   Genes: ATN13_1G15080

296. usage_prot_G00327
   prot_pool -> prot_G00327  (chloroplast)
   Genes: ATN13_1G32600

297. usage_prot_G00328
   prot_pool -> prot_G00328  (chloroplast)
   Genes: ATN13_1G67150

298. usage_prot_G00330
   prot_pool -> prot_G00330  (chloroplast)
   Genes: ATN13_1G27380

299. usage_prot_G00334
   prot_pool -> prot_G00334  (chloroplast)
   Genes: ATN13_1G27610

300. usage_prot_G00338
   prot_pool -> prot_G00338  (chloroplast)
   Genes: ATN13_1G52720

301. usage_prot_G00339
   prot_pool -> prot_G00339  (chloroplast)
   Genes: ATN13_1G40710

302. usage_prot_G00348
   prot_pool -> prot_G00348  (chloroplast)
   Genes: ATN13_1G38170

303. usage_prot_G00351
   prot_pool -> prot_G00351  (chloroplast)
   Genes: ATN13_1G49640

304. usage_prot_G00352
   prot_pool -> prot_G00352  (chloroplast)
   Genes: ATN13_1G18320

305. usage_prot_G00356
   prot_pool -> prot_G00356  (chloroplast)
   Genes: ATN13_1G42980

306. usage_prot_G00359
   prot_pool -> prot_G00359  (chloroplast)
   Genes: ATN13_1G12110

307. usage_prot_G00360
   prot_pool -> prot_G00360  (chloroplast)
   Genes: ATN13_1G38040

308. usage_prot_G00362
   prot_pool -> prot_G00362  (chloroplast)
   Genes: ATN13_1G28600

309. usage_prot_G00364
   prot_pool -> prot_G00364  (chloroplast)
   Genes: ATN13_1G12590

310. usage_prot_G00369
   prot_pool -> prot_G00369  (chloroplast)
   Genes: ATN13_1G24830

311. usage_prot_G00380
   prot_pool -> prot_G00380  (chloroplast)
   Genes: ATN13_1G39080

312. usage_prot_G00383
   prot_pool -> prot_G00383  (chloroplast)
   Genes: ATN13_1G55310

313. usage_prot_G00386
   prot_pool -> prot_G00386  (chloroplast)
   Genes: ATN13_1G26530

314. usage_prot_G00387
   prot_pool -> prot_G00387  (chloroplast)
   Genes: ATN13_1G30890

315. usage_prot_G00400
   prot_pool -> prot_G00400  (chloroplast)
   Genes: ATN13_1G44140

316. usage_prot_G00403
   prot_pool -> prot_G00403  (chloroplast)
   Genes: ATN13_1G38610

317. usage_prot_G00404
   prot_pool -> prot_G00404  (chloroplast)
   Genes: ATN13_1G65130

318. usage_prot_G00409
   prot_pool -> prot_G00409  (chloroplast)
   Genes: ATN13_1G12460

319. usage_prot_G00419
   prot_pool -> prot_G00419  (chloroplast)
   Genes: ATN13_2G18650

320. usage_prot_G00431
   prot_pool -> prot_G00431  (chloroplast)
   Genes: ATN13_2G27130

321. usage_prot_G00434
   prot_pool -> prot_G00434  (chloroplast)
   Genes: ATN13_2G25220

322. usage_prot_G00436
   prot_pool -> prot_G00436  (chloroplast)
   Genes: ATN13_2G28050

323. usage_prot_G00440
   prot_pool -> prot_G00440  (chloroplast)
   Genes: ATN13_2G22010

324. usage_prot_G00441
   prot_pool -> prot_G00441  (chloroplast)
   Genes: ATN13_2G44400

325. usage_prot_G00442
   prot_pool -> prot_G00442  (chloroplast)
   Genes: ATN13_2G17380

326. usage_prot_G00443
   prot_pool -> prot_G00443  (chloroplast)
   Genes: ATN13_2G21480

327. usage_prot_G00444
   prot_pool -> prot_G00444  (chloroplast)
   Genes: ATN13_2G42840

328. usage_prot_G00448
   prot_pool -> prot_G00448  (chloroplast)
   Genes: ATN13_2G41130

329. usage_prot_G00454
   prot_pool -> prot_G00454  (chloroplast)
   Genes: ATN13_2G36480

330. usage_prot_G00455
   prot_pool -> prot_G00455  (chloroplast)
   Genes: ATN13_2G22030

331. usage_prot_G00456
   prot_pool -> prot_G00456  (chloroplast)
   Genes: ATN13_2G21250

332. usage_prot_G00459
   prot_pool -> prot_G00459  (chloroplast)
   Genes: ATN13_2G30270

333. usage_prot_G00468
   prot_pool -> prot_G00468  (chloroplast)
   Genes: ATN13_2G24490

334. usage_prot_G00471
   prot_pool -> prot_G00471  (chloroplast)
   Genes: ATN13_2G28880

335. usage_prot_G00473
   prot_pool -> prot_G00473  (chloroplast)
   Genes: ATN13_2G39530

336. usage_prot_G00486
   prot_pool -> prot_G00486  (chloroplast)
   Genes: ATN13_2G39310

337. usage_prot_G00487
   prot_pool -> prot_G00487  (chloroplast)
   Genes: ATN13_2G45890

338. usage_prot_G00498
   prot_pool -> prot_G00498  (chloroplast)
   Genes: ATN13_2G20580

339. usage_prot_G00502
   prot_pool -> prot_G00502  (chloroplast)
   Genes: ATN13_2G33690

340. usage_prot_G00507
   prot_pool -> prot_G00507  (chloroplast)
   Genes: ATN13_2G20140

341. usage_prot_G00508
   prot_pool -> prot_G00508  (chloroplast)
   Genes: ATN13_2G22580

342. usage_prot_G00510
   prot_pool -> prot_G00510  (chloroplast)
   Genes: ATN13_2G40710

343. usage_prot_G00518
   prot_pool -> prot_G00518  (chloroplast)
   Genes: ATN13_2G27460

344. usage_prot_G00520
   prot_pool -> prot_G00520  (chloroplast)
   Genes: ATN13_2G42200

345. usage_prot_G00524
   prot_pool -> prot_G00524  (chloroplast)
   Genes: ATN13_2G14110

346. usage_prot_G00530
   prot_pool -> prot_G00530  (chloroplast)
   Genes: ATN13_2G25870

347. usage_prot_G00534
   prot_pool -> prot_G00534  (chloroplast)
   Genes: ATN13_2G16170

348. usage_prot_G00535
   prot_pool -> prot_G00535  (chloroplast)
   Genes: ATN13_2G34120

349. usage_prot_G00539
   prot_pool -> prot_G00539  (chloroplast)
   Genes: ATN13_2G25990

350. usage_prot_G00543
   prot_pool -> prot_G00543  (chloroplast)
   Genes: ATN13_2G26250

351. usage_prot_G00547
   prot_pool -> prot_G00547  (chloroplast)
   Genes: ATN13_2G38240

352. usage_prot_G00550
   prot_pool -> prot_G00550  (chloroplast)
   Genes: ATN13_2G17690

353. usage_prot_G00551
   prot_pool -> prot_G00551  (chloroplast)
   Genes: ATN13_2G16730

354. usage_prot_G00552
   prot_pool -> prot_G00552  (chloroplast)
   Genes: ATN13_2G46810

355. usage_prot_G00554
   prot_pool -> prot_G00554  (chloroplast)
   Genes: ATN13_2G22210

356. usage_prot_G00560
   prot_pool -> prot_G00560  (chloroplast)
   Genes: ATN13_2G38430

357. usage_prot_G00566
   prot_pool -> prot_G00566  (chloroplast)
   Genes: ATN13_2G44410

358. usage_prot_G00567
   prot_pool -> prot_G00567  (chloroplast)
   Genes: ATN13_2G44520

359. usage_prot_G00570
   prot_pool -> prot_G00570  (chloroplast)
   Genes: ATN13_2G36690

360. usage_prot_G00577
   prot_pool -> prot_G00577  (chloroplast)
   Genes: ATN13_2G37030

361. usage_prot_G00580
   prot_pool -> prot_G00580  (chloroplast)
   Genes: ATN13_2G10240

362. usage_prot_G00582
   prot_pool -> prot_G00582  (chloroplast)
   Genes: ATN13_2G15610

363. usage_prot_G00592
   prot_pool -> prot_G00592  (chloroplast)
   Genes: ATN13_2G13180

364. usage_prot_G00596
   prot_pool -> prot_G00596  (chloroplast)
   Genes: ATN13_2G29320

365. usage_prot_G00599
   prot_pool -> prot_G00599  (chloroplast)
   Genes: ATN13_2G42800

366. usage_prot_G00603
   prot_pool -> prot_G00603  (chloroplast)
   Genes: ATN13_2G40270

367. usage_prot_G00606
   prot_pool -> prot_G00606  (chloroplast)
   Genes: ATN13_2G43650

368. usage_prot_G00610
   prot_pool -> prot_G00610  (chloroplast)
   Genes: ATN13_2G38060

369. usage_prot_G00612
   prot_pool -> prot_G00612  (chloroplast)
   Genes: ATN13_2G44270

370. usage_prot_G00613
   prot_pool -> prot_G00613  (chloroplast)
   Genes: ATN13_2G18740

371. usage_prot_G00614
   prot_pool -> prot_G00614  (chloroplast)
   Genes: ATN13_2G28820

372. usage_prot_G00619
   prot_pool -> prot_G00619  (chloroplast)
   Genes: ATN13_2G21080

373. usage_prot_G00621
   prot_pool -> prot_G00621  (chloroplast)
   Genes: ATN13_2G30460